AGORA2 Enterococcus faecalis str C 19315 led 1b pp SCV: Vitamin B2 metabolism
Organism: Enterococcus faecalis str C 19315 led 1b pp SCV
6 reactions and 7 genes.

1. Ferroxidase (FERO), EC 1.16.3.1
   4 Fe2+ + 4 H+ + O2 → 4 Fe3+ + 2 H2O  (cytosol)
   Genes: Q9E_RS14850 or Q9E_RS12450

2. GTP diphosphokinase (GTPDPK), EC 2.7.6.5
   ATP + GTP → AMP + Guanosine 3-diphosphate 5-triphosphate + H+  (cytosol)
   Genes: Q9E_RS09020 or Q9E_RS11575

3. 5-Nucleotidase (dTMP) (NTD5_a), EC 3.1.3.35, 3.1.3.5, 3.1.3.89
   H2O + NMN → phosphate + N-Ribosylnicotinamide  (cytosol)
   Genes: Q9E_RS18420

4. pyrimidine phosphatase (PMDPHT), EC 3.1.3.-
   5-Amino-6-(5-phosphoribitylamino)uracil + H2O → 4-(1-D-Ribitylamino)-5-aminouracil + phosphate  (cytosol)
   Genes: 1151192.3.2105.peg

5. Riboflavin Kinase (RBFK), EC 2.7.1.26
   ATP + Riboflavin → ADP + FMN + H+  (cytosol)
   Genes: 1151192.3.281_17_19.peg

6. FMN Adenylyltransferase (FMNAT), EC 2.7.7.2
   ATP + FMN + H+ → FAD + Diphosphate  (cytosol)
   Genes: 1151192.3.281_17_19.peg